One subsystem of Model Exported from COBRA Toolbox (emilpaulitz/PCM), a genome-scale metabolic model of Arabidopsis thaliana: 7 reactions and 2 genes.

1. pyridoxamine-5'-phosphate:oxygen oxidoreductase (deaminating), EC 1.4.3.5
   H2O, water + O2, oxygen + H+, proton + Pyridoxamine phosphate -> Ammonia + Hydrogen peroxide + Pyridoxal phosphate  (chloroplast)
   Genes: PPOX
   Note: Imported from aragem model, gpr from Uniprot

2. pyridoxine 5'-phosphate:oxygen oxidoreductase, EC 1.4.3.5
   O2, oxygen + Pyridoxine phosphate -> Hydrogen peroxide + Pyridoxal phosphate  (chloroplast)
   Genes: PPOX
   Note: Imported from aragem model, gpr from Uniprot

3. pyridoxine:NADP+ 4-oxidoreductase, EC 1.1.1.65
   NADP+ + Pyridoxine <-> NADPH + H+, proton + Pyridoxal  (chloroplast)
   Genes: PLR1
   Note: Imported from aragem model, gpr from Uniprot

4. ATP:pyridoxal 5'-phosphotransferase, EC 2.7.1.35
   Adenosine 5-triphosphate + H+, proton + Pyridoxal -> Adenosine 5-diphosphate + Pyridoxal phosphate  (chloroplast)
   Note: Imported from aragem model, gpr from Uniprot

5. ATP:pyridoxine 5'-phosphotransferase, EC 2.7.1.35
   Adenosine 5-triphosphate + H+, proton + Pyridoxine -> Adenosine 5-diphosphate + Pyridoxine phosphate  (chloroplast)
   Note: Imported from aragem model, gpr from Uniprot

6. pyridoxine-5'-phosphate phosphohydrolase, EC 3.1.3.74
   H2O, water + Pyridoxine phosphate -> Orthophosphate + 2 H+, proton + Pyridoxine  (chloroplast)
   Note: Imported from aragem model, gpr from Uniprot

7. ATP:pyridoxal 5'-phosphotransferase, EC 2.7.1.35
   Adenosine 5-triphosphate + H+, proton + Pyridoxamine -> Adenosine 5-diphosphate + Pyridoxamine phosphate  (chloroplast)
   Note: Imported from aragem model, gpr from Uniprot

Genes: PPOX, PLR1

Subsystem: MetaCyc:pyridoxal 5'-phosphate salvage II (plants)